De Novo Triacylglycerol Biosynthesis TG(a-21:0/14:0/i-13:0) (SMP0110422, PW111465)

Organism: Bos taurus
Category: Metabolic

Description:
A triglyceride (TG, triacylglycerol, TAG, or triacylglyceride) is an ester derived from glycerol and three fatty acids. Triglycerides are the main constituents of body fat in humans and other animals, as well as vegetable fat. They are also present in the blood to enable the bidirectional transference of adipose fat and blood glucose from the liver, and are a major component of human skin oils (Wikipedia). De novo biosynthesis of triglycerides is also known as the phosphatidic acid pathway, and it is mainly associated with the liver and adipose tissue. All membrane-localized enzymes are coloured dark green in the image. First, dihydroxyacetone phosphate (or glycerone phosphate) from glycolysis is used by the cytosolic enzyme glycerol-3-phosphate dehydrogenase [NAD(+)] to synthesize sn-glycerol 3-phosphate. Second, the mitochondrial outer membrane enzyme glycerol-3-phosphate acyltransferase esterifies an acyl-group to the sn-1 position of sn-glycerol 3-phosphate to form 1-acyl-sn-glycerol 3-phosphate (lysophosphatidic acid or LPA). The next three steps are localized to the endoplasmic reticulum membrane. The enzyme 1-acyl-sn-glycerol-3-phosphate acyltransferase converts LPA into phosphatidic acid (1,2-diacyl-sn-glycerol 3-phosphate) by esterifying an acyl-group to the sn-2 position of the glycerol backbone. Next, magnesium-dependent phosphatidate phosphatase catalyzes the conversion of phosphatidic acid into diacylglycerol. Last, the enzyme diacylglycerol O-acyltransferase synthesizes triacylglycerol from diacylglycerol and a fatty acyl-CoA.

Proteins:
Glycerol-3-phosphate dehydrogenase [NAD(+)], cytoplasmic (GPD1, Q5EA88); Dihydroxyacetone phosphate acyltransferase (GNPAT, A4IF87); Lipin 1 (LPIN1, E1BPE8); Diacylglycerol O-acyltransferase 1 (DGAT1, Q8MK44); 1-acyl-sn-glycerol-3-phosphate acyltransferase alpha (AGPAT1, Q95JH2)

Metabolites:
Anteisoheneicosanoyl-CoA; Coenzyme A; DG(a-21:0/14:0/0:0); Dihydroxyacetone phosphate; Glycerol 3-phosphate; Hydrogen Ion; Isotridecanoyl-CoA; LPA(a-21:0/0:0); NAD; NADH; PA(a-21:0/14:0); Phosphate; TG(a-21:0/14:0/i-13:0); Tetradecanoyl-CoA; Water

Steps:
1. NADH + Dihydroxyacetone phosphate + Hydrogen Ion => NAD + Glycerol 3-phosphate; catalysed by Glycerol-3-phosphate dehydrogenase [NAD(+)], cytoplasmic (GPD1)
2. Anteisoheneicosanoyl-CoA + Glycerol 3-phosphate => Coenzyme A + LPA(a-21:0/0:0); catalysed by Dihydroxyacetone phosphate acyltransferase (GNPAT)
3. Transport: LPA(a-21:0/0:0) [Mitochondrial Outer Membrane] => LPA(a-21:0/0:0) [Endoplasmic Reticulum Membrane]
4. LPA(a-21:0/0:0) + Tetradecanoyl-CoA => Coenzyme A + PA(a-21:0/14:0); catalysed by 1-acyl-sn-glycerol-3-phosphate acyltransferase alpha (AGPAT1)
5. Water + PA(a-21:0/14:0) => DG(a-21:0/14:0/0:0) + Phosphate; catalysed by Lipin 1 (LPIN1)
6. DG(a-21:0/14:0/0:0) + Isotridecanoyl-CoA => Coenzyme A + TG(a-21:0/14:0/i-13:0); catalysed by Diacylglycerol O-acyltransferase 1 (DGAT1)

Linked pathways:
Glycolysis via Dihydroxyacetone phosphate